One subsystem of carve_LBmedium_Btheta (inestm28/BioinformaticsDissertation2022), a genome-scale metabolic model of an organism or community that the file does not name: 104 reactions and 60 genes.
The model file names no subsystems; reactions are grouped by the subsystem or pathway that their identifiers have in BiGG, VMH, KEGG or MetaCyc, so a group may be only a fragment of its pathway.

- AMP + ATP ⇌ 2 ADP in the cytosol. Adenylate kinase (EC 2.7.4.3), encoded by WP_008760056.1. Rhea 12973, 12974; KEGG R00127; MetaNetX MNXR95450.
- AMP + GTP ⇌ ADP + GDP in the cytosol. Adentylate kinase (GTP) (EC 2.7.4.10, 2.7.4.4), encoded by WP_008760056.1 or WP_048695834.1. Rhea 29863, 29864; MetaNetX MNXR95452.
- ATP → CAMP + Diphosphate in the cytosol. Adenylate cyclase (EC 4.6.1.1), encoded by WP_008765472.1 or WP_011108469.1. Rhea 15389, 15390; KEGG R00089; MetaNetX MNXR95444.
- CAMP + H2O → AMP + H+ in the cytosol. 3',5'-cyclic-nucleotide phosphodiesterase (EC 3.1.4.17, 3.1.4.53), encoded by WP_008759882.1. Rhea 25277, 25278; KEGG R00191; MetaNetX MNXR95886.
- ADPribose + H2O → AMP + 2 H+ + Alpha-D-Ribose 5-phosphate in the cytosol. ADPribose diphosphatase (EC 3.6.1.13), encoded by WP_008760645.1 or WP_172461662.1. MetaNetX MNXR95480.
- AMP + H2O → Adenine + Alpha-D-Ribose 5-phosphate in the cytosol. AMP nucleosidase (EC 3.2.2.4), encoded by WP_008761555.1. MetaNetX MNXR95827.
- Adenine + 5-Phospho-alpha-D-ribose 1-diphosphate → AMP + Diphosphate in the cytosol. Adenine phosphoribosyltransferase (EC 2.4.2.7, 2.4.2.8), encoded by WP_008762874.1. Rhea 16609, 16610; KEGG R00190; MetaNetX MNXR95482.
- Adenosine + Phosphate ⇌ Adenine + Alpha-D-Ribose 1-phosphate in the cytosol. Purine-nucleoside phosphorylase (Adenosine) (EC 2.4.2.1), encoded by WP_008761225.1 or WP_008764707.1. Rhea 27642, 27643; KEGG R01561; MetaNetX MNXR103343.
- Deoxyadenosine + Phosphate ⇌ 2-Deoxy-D-ribose 1-phosphate + Adenine in the cytosol. Purine-nucleoside phosphorylase (Deoxyadenosine) (EC 2.4.2.1), encoded by WP_008761225.1 or WP_008764707.1. Rhea 27742, 27743; KEGG R02557; MetaNetX MNXR103344.
- Deoxyuridine + Phosphate ⇌ 2-Deoxy-D-ribose 1-phosphate + Uracil in the cytosol. Deoxyuridine phosphorylase (EC 2.4.2.1, 2.4.2.2, 2.4.2.3, 2.4.2.4), encoded by WP_008761225.1. Rhea 22824, 22825; KEGG R02484; MetaNetX MNXR97818.
- Deoxyguanosine + Phosphate ⇌ 2-Deoxy-D-ribose 1-phosphate + Guanine in the cytosol. Purine-nucleoside phosphorylase (Deoxyguanosine) (EC 2.4.2.1, 2.4.2.4), encoded by WP_008761225.1 or WP_008764707.1. Rhea 27738, 27739; KEGG R01969; MetaNetX MNXR103346.
- Deoxyinosine + Phosphate ⇌ 2-Deoxy-D-ribose 1-phosphate + Hypoxanthine in the cytosol. Purine-nucleoside phosphorylase (Deoxyinosine) (EC 2.4.2.1, 2.4.2.4), encoded by WP_008761225.1 or WP_008764707.1. Rhea 27750, 27751; KEGG R02748; MetaNetX MNXR103348.
- Hypoxanthine + 5-Phospho-alpha-D-ribose 1-diphosphate → IMP + Diphosphate in the cytosol. Hypoxanthine phosphoribosyltransferase (Hypoxanthine) (EC 2.4.2.8), encoded by WP_008760055.1. Rhea 17973, 17974; KEGG R01132; MetaNetX MNXR100752.
- H2O + IMP → Inosine + Phosphate in the cytosol. 5'-nucleotidase (IMP) (EC 3.1.3.5, 3.1.3.99), encoded by WP_008763633.1. Rhea 27718, 27719; KEGG R01126; MetaNetX MNXR102030.
- Inosine + Phosphate ⇌ Hypoxanthine + Alpha-D-Ribose 1-phosphate in the cytosol. Purine-nucleoside phosphorylase (Inosine) (EC 2.4.2.1, 2.4.2.15), encoded by WP_008761225.1 or WP_008764707.1. Rhea 27646, 27647; KEGG R01863; MetaNetX MNXR103347.
- Guanosine + Phosphate ⇌ Guanine + Alpha-D-Ribose 1-phosphate in the cytosol. Purine-nucleoside phosphorylase (Guanosine) (EC 2.4.2.1, 2.4.2.15), encoded by WP_008761225.1 or WP_008764707.1. Rhea 13233, 13234; KEGG R02147; MetaNetX MNXR103345.
- Guanine + H2O + H+ → Ammonium + Xanthine in the cytosol. Guanine deaminase (EC 3.5.4.3), encoded by WP_008760614.1. Rhea 14665, 14666; KEGG R01676; MetaNetX MNXR100464.
- Phosphate + Xanthosine ⇌ Alpha-D-Ribose 1-phosphate + Xanthine in the cytosol. Purine-nucleoside phosphorylase (Xanthosine) (EC 2.4.2.-, 2.4.2.1), encoded by WP_008761225.1 or WP_008764707.1. Rhea 27638, 27639; KEGG R02297; MetaNetX MNXR103349.
- 5-Phospho-alpha-D-ribose 1-diphosphate + Xanthine → Diphosphate + Xanthosine 5'-phosphate in the cytosol. Xanthine phosphoribosyltransferase (EC 2.4.2.22, 2.4.2.8), encoded by WP_008760055.1 or WP_008760704.1. Rhea 10800, 10801; KEGG R02142; MetaNetX MNXR105243.
- H2O + Xanthosine 5'-phosphate → Phosphate + Xanthosine in the cytosol. 5'-nucleotidase (XMP) (EC 3.1.3.5), encoded by WP_008763633.1 or WP_011107667.1. Rhea 28530, 28531; KEGG R02719; MetaNetX MNXR102029.
- Guanine + 5-Phospho-alpha-D-ribose 1-diphosphate → GMP + Diphosphate in the cytosol. Guanine phosphoribosyltransferase (EC 2.4.2.22, 2.4.2.7, 2.4.2.8), encoded by WP_008760055.1. Rhea 25424, 25425; KEGG R01229; MetaNetX MNXR100409.
- ATP + GMP ⇌ ADP + GDP in the cytosol. Guanylate kinase (GMP:ATP) (EC 2.7.4.8), encoded by WP_048695834.1. Rhea 20780, 20781; KEGG R00332; MetaNetX MNXR100144.
- GMP + H2O → Guanosine + Phosphate in the cytosol. 5'-nucleotidase (GMP) (EC 3.1.3.5), encoded by WP_008763633.1 or WP_011107667.1. Rhea 27714, 27715; KEGG R01227; MetaNetX MNXR100381.
- 5-Phospho-alpha-D-ribose 1-diphosphate + Uracil → Diphosphate + UMP in the cytosol. Uracil phosphoribosyltransferase (EC 2.4.2.9), encoded by WP_008761972.1. Rhea 13017, 13018; KEGG R00966; MetaNetX MNXR105142.
- H2O + UMP → Phosphate + Uridine in the cytosol. 5'-nucleotidase (UMP) (EC 3.1.3.5), encoded by WP_008763633.1 or WP_011107667.1 or WP_011108200.1. Rhea 29359, 29360; KEGG R00963; MetaNetX MNXR102032.
- ATP + Uridine → ADP + H+ + UMP in the cytosol. Uridine kinase  ATPUridine (EC 2.7.1.213, 2.7.1.48), encoded by WP_008763594.1 or WP_011107155.1. Rhea 16825, 16826; KEGG R00964; MetaNetX MNXR105162.
- ATP + UMP ⇌ ADP + UDP in the cytosol. UMP kinase (EC 2.7.4.14, 2.7.4.22, 2.7.4.4), encoded by WP_008759596.1 or WP_008761050.1 or WP_008764495.1. Rhea 24400, 24401; KEGG R00158; MetaNetX MNXR105118.
- GTP + Uridine → GDP + H+ + UMP in the cytosol. Uridine kinase (GTP:Uridine) (EC 2.7.1.48), encoded by WP_008763594.1 or WP_011107155.1. Rhea 27650, 27651; KEGG R00968; MetaNetX MNXR105163.
- 2 ATP + H+ → P1,P4-Bis(5'-adenosyl) tetraphosphate + Diphosphate in the cytosol. Ap4A synthetase (EC 2.7.7), encoded by WP_008759776.1. Rhea 34935, 34936; MetaNetX MNXR95858.
- P1,P4-Bis(5'-adenosyl) tetraphosphate + H2O → 2 ADP + 2 H+ in the cytosol. Ap4A hydrolase (EC 3.6.1.41), no gene assigned. Rhea 24252, 24253; KEGG R00125; MetaNetX MNXR95856.
- ATP + H2O + H+ → ITP + Ammonium in the cytosol. ATP amine hydrolysis (spontaneous) (EC 3.5.4.17, 3.5.4.18), spontaneous (no gene). Rhea 13037, 13038; KEGG R00088; MetaNetX MNXR96130.
- AMP + ITP ⇌ ADP + IDP in the cytosol. Adentylate kinase (ITP), encoded by WP_008760056.1. Rhea 29867, 29868; MetaNetX MNXR95453.
- H2O + ITP → H+ + IDP + Phosphate in the cytosol. Nucleoside-triphosphatase (ITP) (EC 3.6.1.5), encoded by WP_008764015.1. Rhea 28330, 28331; KEGG R00719; MetaNetX MNXR100892.
- H2O + ITP → H+ + IMP + Diphosphate in the cytosol. Nucleoside triphosphate pyrophosphorylase (itp) (EC 3.6.1.-, 3.6.1.8, 3.6.1.9), encoded by WP_011109215.1. Rhea 29399, 29400; KEGG R00720; MetaNetX MNXR102056.
- Cytosine + H2O + H+ → Ammonium + Uracil in the cytosol. Cytosine deaminase (EC 3.5.4.1), encoded by WP_008759603.1. Rhea 20605, 20606; KEGG R00974; MetaNetX MNXR96927.
- ATP + CMP ⇌ ADP + CDP in the cytosol. Cytidylate kinase (CMP) (EC 2.7.4.14, 2.7.4.25), encoded by WP_008761050.1 or WP_008764495.1. Rhea 11600, 11601; KEGG R00512; MetaNetX MNXR97047.
- ATP + CDP ⇌ ADP + CTP in the cytosol. Nucleoside-diphosphate kinase (ATP:CDP) (EC 2.7.4.6), encoded by WP_008760056.1 or WP_008760845.1. Rhea 25237, 25238; KEGG R00570; MetaNetX MNXR101936.
- CTP + H2O → CDP + H+ + Phosphate in the cytosol. Nucleoside-triphosphatase (CTP) (EC 3.6.1.15, 3.6.1.5), encoded by WP_008764015.1 or WP_011108650.1. Rhea 29387, 29388; KEGG R00569; MetaNetX MNXR102045.
- CDP + H+ + Phosphoenolpyruvate → CTP + Pyruvate in the cytosol. Pyruvate kinase(4) (EC 2.7.1.40), encoded by WP_008761922.1. KEGG R00572; MetaNetX MNXR103373.
- CTP + H2O → CMP + H+ + Diphosphate in the cytosol. Nucleoside triphosphate pyrophosphorylase (ctp) (EC 3.6.1.65, 3.6.1.8, 3.6.1.9), encoded by WP_011109215.1. Rhea 27762, 27763; KEGG R00515; MetaNetX MNXR102053.
- CTP + Reduced thioredoxin → DCTP + H2O + Oxidized thioredoxin in the cytosol. Ribonucleoside triphosphate reductase  CTP (EC 1.17.4.2), encoded by WP_008761158.1 or WP_011108083.1. KEGG R02022; MetaNetX MNXR104076.
- DCTP + H2O + H+ → DUTP + Ammonium in the cytosol. DCTP deaminase (EC 3.5.4.13), encoded by WP_008759937.1. Rhea 22680, 22681; KEGG R02325; MetaNetX MNXR97201.
- DUTP + H2O → DUMP + H+ + Diphosphate in the cytosol. DUTP diphosphatase (EC 3.6.1.-, 3.6.1.23, 3.6.1.9), encoded by WP_008767650.1 or WP_011109215.1. Rhea 10248, 10249; KEGG R02100; MetaNetX MNXR97822.
- DUMP + H2O → Deoxyuridine + Phosphate in the cytosol. 5'-nucleotidase (dUMP) (EC 3.1.3.5, 3.1.3.89), encoded by WP_011107667.1 or WP_011108200.1. Rhea 29355, 29356; KEGG R02102; MetaNetX MNXR102028.
- ATP + Deoxyuridine → ADP + DUMP + H+ in the cytosol. Deoxyuridine kinase (ATP:Deoxyuridine) (EC 2.7.1.145, 2.7.1.21), encoded by WP_008763837.1. Rhea 28206, 28207; KEGG R02099; MetaNetX MNXR97817.
- DUMP + 5,10-Methylenetetrahydrofolate → 7,8-Dihydrofolate + DTMP in the cytosol. Thymidylate synthase (EC 2.1.1.45), encoded by WP_008761063.1. Rhea 12104, 12105; KEGG R02101; MetaNetX MNXR104889.
- ATP + DTMP ⇌ ADP + DTDP in the cytosol. DTMP kinase (EC 2.7.4.12, 2.7.4.13, 2.7.4.9), no gene assigned. Rhea 13517, 13518; KEGG R02094; MetaNetX MNXR97804.
- ATP + DTDP ⇌ ADP + DTTP in the cytosol. Nucleoside-diphosphate kinase (ATP:dTDP) (EC 2.7.4.6), encoded by WP_008760056.1 or WP_008760845.1. Rhea 27682, 27683; KEGG R02093; MetaNetX MNXR101937.
- DTTP + H2O → DTMP + H+ + Diphosphate in the cytosol. Nucleoside triphosphate pyrophosphorylase (dttp) (EC 3.6.1.19, 3.6.1.9), encoded by WP_011107938.1 or WP_011109215.1. Rhea 28534, 28535; KEGG R11323; MetaNetX MNXR97809.
- DTMP + H2O → Phosphate + Thymidine in the cytosol. 5'-nucleotidase (dTMP) (EC 3.1.3.35, 3.1.3.5, 3.1.3.89), encoded by WP_011107667.1 or WP_011108200.1. Rhea 11080, 11081; KEGG R01569; MetaNetX MNXR102035.
- ATP + Thymidine → ADP + DTMP + H+ in the cytosol. Thymidine kinase (ATP:thymidine) (EC 2.7.1.145, 2.7.1.21), encoded by WP_008763837.1. Rhea 19129, 19130; KEGG R01567; MetaNetX MNXR104885.
- ATP + DUDP ⇌ ADP + DUTP in the cytosol. Nucleoside-diphosphate kinase (ATP:dUDP) (EC 2.7.4.6), encoded by WP_008760056.1 or WP_008760845.1. Rhea 28582, 28583; KEGG R02331; MetaNetX MNXR101938.
- ATP + DCDP ⇌ ADP + DCTP in the cytosol. Nucleoside-diphosphate kinase (ATP:dCDP) (EC 2.7.4.6), encoded by WP_008760056.1 or WP_008760845.1. Rhea 27678, 27679; KEGG R02326; MetaNetX MNXR101939.
- DCTP + H2O → DCMP + H+ + Diphosphate in the cytosol. Nucleoside triphosphate pyrophosphorylase (dctp) (EC 3.6.1.12, 3.6.1.65, 3.6.1.9), encoded by WP_011109215.1. Rhea 22636, 22637; KEGG R01668; MetaNetX MNXR97203.
- ATP + DCMP ⇌ ADP + DCDP in the cytosol. Cytidylate kinase (dCMP) (EC 2.7.4.13, 2.7.4.14, 2.7.4.25), encoded by WP_008761050.1. Rhea 25094, 25095; KEGG R01665; MetaNetX MNXR97053.
- DCMP + H2O → Deoxycytidine + Phosphate in the cytosol. 5'-nucleotidase (dCMP) (EC 3.1.3.5, 3.1.3.89), encoded by WP_011107667.1. Rhea 29363, 29364; KEGG R01664; MetaNetX MNXR102033.
- Deoxycytidine + H2O + H+ → Deoxyuridine + Ammonium in the cytosol. Deoxycytidine deaminase (EC 3.5.4.5), encoded by WP_008759937.1 or WP_008762228.1. Rhea 13433, 13434; KEGG R02485; MetaNetX MNXR97207.
- CTP + Flavodoxin (reduced) - obsolete → DCTP + Flavodoxin (oxidized) - obsolete + H2O in the cytosol. Ribonucleoside-triphosphate reductase (CTP) (flavodoxin), encoded by WP_008765037.1 or WP_011108083.1 or (WP_008765037.1 and WP_011108083.1). MetaNetX MNXR104077.
- CDP + Reduced thioredoxin → DCDP + H2O + Oxidized thioredoxin in the cytosol. Ribonucleoside-diphosphate reductase (CDP) (EC 1.17.4.1), encoded by WP_008759608.1 or WP_008760534.1 or WP_008761158.1 or WP_008762320.1 or WP_008762996.1 or WP_008766216.1 or WP_105100225.1. KEGG R02024; MetaNetX MNXR104064.
- 2 GTP → Cyclic diguanosine monophosphate + 2 Diphosphate in the cytosol. Diguanylate cyclase, encoded by WP_008761359.1 or WP_008762735.1 or WP_011108531.1 or WP_172461661.1. MetaNetX MNXR97353.
- GTP + H2O + H+ → Ammonium + XTP in the cytosol. GTP amine hydrolysis (spontaneous), spontaneous (no gene). MetaNetX MNXR100459.
- GTP → 3',5'-Cyclic GMP + Diphosphate in the cytosol. Guanylate cyclase (EC 4.6.1.1, 4.6.1.2), encoded by WP_011108469.1. Rhea 13665, 13666; KEGG R00434; MetaNetX MNXR100463.
- 3',5'-Cyclic GMP + H2O → GMP + H+ in the cytosol. 3',5'-cyclic-nucleotide phosphodiesterase (EC 3.1.4.17, 3.1.4.35), encoded by WP_008759882.1. Rhea 16957, 16958; KEGG R01234; MetaNetX MNXR100078.
- 5-Phosphoguanylyl(3->5)guanosine + H2O → 2 GMP + H+ in the cytosol. Linear diguanylate phosphodiesterase, no gene assigned. MetaNetX MNXR101036.
- ATP + GDP ⇌ ADP + GTP in the cytosol. Nucleoside-diphosphate kinase (ATP:GDP) (EC 2.7.4.6), encoded by WP_008760056.1 or WP_008760845.1. Rhea 27686, 27687; KEGG R00330; MetaNetX MNXR96119.
- ATP + UDP ⇌ ADP + UTP in the cytosol. Nucleoside-diphosphate kinase (ATP:UDP) (EC 2.7.4.6), encoded by WP_008760056.1 or WP_008760845.1. Rhea 25098, 25099; KEGG R00156; MetaNetX MNXR101935.
- H2O + UTP → H+ + Diphosphate + UMP in the cytosol. Nucleoside triphosphate pyrophosphorylase (utp) (EC 3.6.1.8, 3.6.1.9), encoded by WP_011107938.1 or WP_011109215.1. Rhea 29395, 29396; KEGG R00662; MetaNetX MNXR102055.
- Reduced thioredoxin + UTP → DUTP + H2O + Oxidized thioredoxin in the cytosol. Ribonucleoside triphosphate reductase  UTP (EC 1.17.4.2), encoded by WP_008761158.1 or WP_011108083.1. KEGG R02023; MetaNetX MNXR104079.
- Flavodoxin (reduced) - obsolete + UTP → DUTP + Flavodoxin (oxidized) - obsolete + H2O in the cytosol. Ribonucleoside-triphosphate reductase (UTP) (flavodoxin), encoded by WP_008765037.1 or WP_011108083.1 or (WP_008765037.1 and WP_011108083.1). MetaNetX MNXR104080.
- ATP + H+ + Nicotinate D-ribonucleotide ⇌ Deamino-NAD+ + Diphosphate in the cytosol. Nicotinate-nucleotide adenylyltransferase (EC 2.7.7.1, 2.7.7.18), encoded by WP_008761100.1 or WP_011108496.1. Rhea 22860, 22861; KEGG R03005; MetaNetX MNXR101978.
- CMP + H2O → Cytidine + Phosphate in the cytosol. 5'-nucleotidase (CMP) (EC 3.1.3.5, 3.1.3.91), encoded by WP_008763633.1 or WP_011107667.1. Rhea 29367, 29368; KEGG R00511; MetaNetX MNXR102034.
- Cytidine + H2O + H+ → Ammonium + Uridine in the cytosol. Cytidine deaminase (EC 3.5.4.5), encoded by WP_008762228.1. Rhea 16069, 16070; KEGG R01878; MetaNetX MNXR97039.
- ATP + Cytidine → ADP + CMP + H+ in the cytosol. ATP:cytidine 5'-phosphotransferase (EC 2.7.1.213, 2.7.1.48), encoded by WP_008763594.1 or WP_011107155.1. Rhea 24674, 24675; KEGG R00513; MetaNetX MNXR97041.
- Cytidine + GTP → CMP + GDP + H+ in the cytosol. Cytidine kinase (GTP) (EC 2.7.1.213, 2.7.1.48), encoded by WP_008763594.1 or WP_011107155.1. Rhea 28162, 28163; KEGG R00517; MetaNetX MNXR97042.
- AMP + H2O → Adenosine + Phosphate in the cytosol. 5'-nucleotidase (AMP) (EC 3.1.3.5), encoded by WP_008763633.1 or WP_011107667.1. Rhea 29375, 29376; KEGG R00183; MetaNetX MNXR102037.
- Adenosine + H2O + H+ → Inosine + Ammonium in the cytosol. Adenosine deaminase (EC 3.5.4.4), encoded by WP_008759603.1. Rhea 24408, 24409; KEGG R01560; MetaNetX MNXR95432.
- Adenosine + ATP → ADP + AMP + H+ in the cytosol. Adenosine kinase (EC 2.7.1.20, 2.7.1.74), encoded by WP_008760056.1 or WP_008762527.1 or WP_011108486.1. Rhea 20824, 20825; KEGG R00185; MetaNetX MNXR95456.
- GTP + H2O → GDP + H+ + Phosphate in the cytosol. Nucleoside-triphosphatase (GTP) (EC 3.6.1.15, 3.6.1.5, 3.6.5.1, 3.6.5.2, 3.6.5.3, 3.6.5.4, 3.6.5.5, 3.6.5.6), encoded by WP_008759581.1 or WP_008760933.1 or WP_008762033.1 or WP_008764015.1 or WP_011108813.1 or (WP_008762026.1 and WP_008762033.1 and WP_008763951.1). Rhea 19669, 19670; KEGG R00335; MetaNetX MNXR102043.
- GTP + H2O → GMP + H+ + Diphosphate in the cytosol. Nucleoside triphosphate pyrophosphorylase (gtp) (EC 3.6.1.-, 3.6.1.8, 3.6.1.9), encoded by WP_011109215.1. Rhea 29391, 29392; KEGG R00426; MetaNetX MNXR102052.
- ATP + H2O → AMP + H+ + Diphosphate in the cytosol. Nucleoside triphosphate pyrophosphorylase (atp) (EC 3.6.1.8, 3.6.1.9), encoded by WP_011109215.1. Rhea 14245, 14246; KEGG R00087; MetaNetX MNXR102054.
- GTP + H2O → Guanosine + Inorganic triphosphate in the cytosol. Nucleoside triphosphate tripolyhydrolase, encoded by WP_011108842.1. Rhea 30559, 30560; MetaNetX MNXR102058.
- H+ + Phosphoenolpyruvate + UDP → Pyruvate + UTP in the cytosol. Pyruvate kinase(2) (EC 2.7.1.40), encoded by WP_008761922.1. KEGG R00659; MetaNetX MNXR103372.
- GDP + H+ + Phosphoenolpyruvate → GTP + Pyruvate in the cytosol. Pyruvate kinase(3) (EC 2.7.1.40), encoded by WP_008761922.1. Rhea 30295, 30296; KEGG R00430; MetaNetX MNXR100460.
- ADP + Reduced thioredoxin → DADP + H2O + Oxidized thioredoxin in the cytosol. Ribonucleoside-diphosphate reductase (ADP) (EC 1.17.4.1), encoded by WP_008759608.1 or WP_008760534.1 or WP_008761158.1 or WP_008762320.1 or WP_008762996.1 or WP_008766216.1 or WP_105100225.1. KEGG R02017; MetaNetX MNXR104060.
- ATP + DAMP ⇌ ADP + DADP in the cytosol. Deoxyadenylate kinase (EC 2.7.4.11, 2.7.4.13, 2.7.4.3), encoded by WP_008760056.1. Rhea 23100, 23101; KEGG R01547; MetaNetX MNXR96117.
- ATP + DADP ⇌ ADP + DATP in the cytosol. Nucleoside-diphosphate kinase (ATP:dADP) (EC 2.7.4.6), encoded by WP_008760056.1 or WP_008760845.1. Rhea 27674, 27675; KEGG R01137; MetaNetX MNXR101940.
- DATP + H2O + H+ → DITP(4-) + Ammonium in the cytosol. DATP amine hydrolysis (spontaneous), spontaneous (no gene). MetaNetX MNXR97174.
- DITP(4-) + H2O → DIDP; 2'-deoxyinosine-5'-diphosphate(3-) + H+ + Phosphate in the cytosol. Nucleoside-triphosphatase (dITP), encoded by WP_011108650.1. Rhea 30859, 30860; MetaNetX MNXR102040.
- DITP(4-) + H2O → DIMP C10H12N4O7P + H+ + Diphosphate in the cytosol. Nucleoside triphosphate pyrophosphorylase (ditp) (EC 3.6.1.-, 3.6.1.66), encoded by WP_011109215.1. Rhea 28342, 28343; KEGG R03531; MetaNetX MNXR102050.
- DIMP C10H12N4O7P + H2O → Deoxyinosine + Phosphate in the cytosol. 5'-nucleotidase (dIMP), no gene assigned. Rhea 29383, 29384; MetaNetX MNXR102031.
- DATP + H2O → DAMP + H+ + Diphosphate in the cytosol. Nucleoside triphosphate pyrophosphorylase (datp) (EC 3.6.1.19, 3.6.1.9), encoded by WP_011109215.1. Rhea 28334, 28335; MetaNetX MNXR97173.
- DAMP + H2O → Deoxyadenosine + Phosphate in the cytosol. 5'-nucleotidase (dAMP) (EC 3.1.3.5, 3.1.3.89), encoded by WP_008763633.1 or WP_011107667.1. Rhea 29371, 29372; KEGG R02088; MetaNetX MNXR102036.
- Deoxyadenosine + H2O + H+ → Deoxyinosine + Ammonium in the cytosol. Deoxyadenosine deaminase (EC 3.5.4.4), encoded by WP_008759603.1. Rhea 28190, 28191; KEGG R02556; MetaNetX MNXR97076.
- GDP + Reduced thioredoxin → DGDP + H2O + Oxidized thioredoxin in the cytosol. Ribonucleoside-diphosphate reductase (GDP) (EC 1.17.4.1), encoded by WP_008759608.1 or WP_008760534.1 or WP_008761158.1 or WP_008762320.1 or WP_008762996.1 or WP_008766216.1 or WP_105100225.1. KEGG R02019; MetaNetX MNXR104062.
- ATP + DGMP ⇌ ADP + DGDP in the cytosol. Deoxyguanylate kinase (dGMP:ATP) (EC 2.7.4.12, 2.7.4.13, 2.7.4.8), encoded by WP_048695834.1. Rhea 12697, 12698; KEGG R02090; MetaNetX MNXR97320.
- ATP + DGDP ⇌ ADP + DGTP in the cytosol. Nucleoside-diphosphate kinase (ATP:dGDP) (EC 2.7.4.6), encoded by WP_008760056.1 or WP_008760845.1. Rhea 27690, 27691; KEGG R01857; MetaNetX MNXR96118.
- DGTP + H2O → DGMP + H+ + Diphosphate in the cytosol. Nucleoside triphosphate pyrophosphorylase (dgtp) (EC 3.6.1.-, 3.6.1.19, 3.6.1.9), encoded by WP_011109215.1. Rhea 28362, 28363; KEGG R01855; MetaNetX MNXR102049.
- DGMP + H2O → Deoxyguanosine + Phosphate in the cytosol. 5'-nucleotidase (dGMP) (EC 3.1.3.5, 3.1.3.89), encoded by WP_008763633.1 or WP_011107667.1. Rhea 29379, 29380; KEGG R01968; MetaNetX MNXR102038.
- DGTP + H2O → Deoxyguanosine + Inorganic triphosphate in the cytosol. Nucleoside triphosphate tripolyhydrolase (EC 3.1.5.1), encoded by WP_011108842.1. Rhea 15193, 15194; KEGG R01856; MetaNetX MNXR102057.
- Reduced thioredoxin + UDP → DUDP + H2O + Oxidized thioredoxin in the cytosol. Ribonucleoside-diphosphate reductase (UDP) (EC 1.17.4.1), encoded by WP_008759608.1 or WP_008760534.1 or WP_008761158.1 or WP_008762320.1 or WP_008762996.1 or WP_008766216.1 or WP_105100225.1. KEGG R02018; MetaNetX MNXR104066.
- ATP + Reduced thioredoxin → DATP + H2O + Oxidized thioredoxin in the cytosol. Ribonucleoside triphosphate reductase  ATP (EC 1.17.4.2), encoded by WP_008761158.1 or WP_011108083.1. KEGG R02014; MetaNetX MNXR104070.
- ATP + Flavodoxin (reduced) - obsolete → DATP + Flavodoxin (oxidized) - obsolete + H2O in the cytosol. Ribonucleoside-triphosphate reductase (ATP) (flavodoxin), encoded by WP_008765037.1 or WP_011108083.1 or (WP_008765037.1 and WP_011108083.1). MetaNetX MNXR104071.
- GTP + Reduced thioredoxin → DGTP + H2O + Oxidized thioredoxin in the cytosol. Ribonucleoside triphosphate reductase  GTP (EC 1.17.4.2), encoded by WP_008761158.1 or WP_011108083.1. KEGG R02020; MetaNetX MNXR104073.
- Flavodoxin (reduced) - obsolete + GTP → DGTP + Flavodoxin (oxidized) - obsolete + H2O in the cytosol. Ribonucleoside-triphosphate reductase (GTP) (flavodoxin), encoded by WP_008765037.1 or WP_011108083.1 or (WP_008765037.1 and WP_011108083.1). MetaNetX MNXR104074.

Genes: WP_008759603.1, WP_008760056.1, WP_048695834.1, WP_008765472.1, WP_011108469.1, WP_008762527.1, WP_011108486.1, WP_008760645.1, WP_172461662.1, WP_008762874.1, WP_008761555.1, WP_008759776.1, WP_008762228.1, WP_008763594.1, WP_011107155.1, WP_008761050.1, WP_008764495.1, WP_008759937.1, WP_008761359.1, WP_008762735.1, WP_011108531.1, WP_172461661.1, WP_008763837.1, WP_008761225.1, WP_008767650.1, WP_011109215.1, WP_008760614.1, WP_008760055.1, WP_008760845.1, WP_008761100.1, WP_011108496.1, WP_011107667.1, WP_011108200.1, WP_008763633.1, WP_008764015.1, WP_011108650.1, WP_008759581.1, WP_008760933.1, WP_008762033.1, WP_011108813.1, WP_008762026.1, WP_008763951.1, WP_011107938.1, WP_011108842.1, WP_008759882.1, WP_008764707.1, WP_008761922.1, WP_008759608.1, WP_008760534.1, WP_008761158.1, WP_008762320.1, WP_008762996.1, WP_008766216.1, WP_105100225.1, WP_011108083.1, WP_008765037.1, WP_008761063.1, WP_008759596.1, WP_008761972.1, WP_008760704.1

Subsystem: Nucleotide Salvage Pathway